Pathway: Nucleotide metabolism - Constantimarinum furrinae
KEGG pathway alti01232
Organism: Constantimarinum furrinae (Prokaryotes > Bacteria > Bacteroidota > Constantimarinum)
The steps and any description are KEGG's general ones. This genome's genes are matched to them by orthology.
Only part of this genome's gene assignments is listed here.
Class: Pathway map

Guanine ribonucleotide degradation, GMP => Urate (module M00959, partly present)
Step 1: GMP => Guanosine. GMP + H2O <=> Guanosine + Orthophosphate (R01227, EC 3.1.3.5). Catalysed by 5'-nucleotidase / UDP-sugar diphosphatase: ALE3EI_0067.
Step 2: Guanosine <=> Guanine. Guanosine + Orthophosphate <=> Guanine + alpha-D-Ribose 1-phosphate (R02147, EC 2.4.2.1). Catalysed by purine-nucleoside phosphorylase: ALE3EI_0539.
Step 3: Guanine => Xanthine. Reaction R01676.
Step 4: Xanthine => Urate. Reaction R02103 or R02107.

Further reactions
IMP => Inosine. IMP + H2O <=> Inosine + Orthophosphate (R01126, EC 3.1.3.5). Catalysed by 5'-nucleotidase / UDP-sugar diphosphatase: ALE3EI_0067.
AMP => Adenosine. AMP + H2O <=> Adenosine + Orthophosphate (R00183, EC 3.1.3.5). Catalysed by 5'-nucleotidase / UDP-sugar diphosphatase: ALE3EI_0067.
Inosine <=> Hypoxanthine. Inosine + Orthophosphate <=> Hypoxanthine + alpha-D-Ribose 1-phosphate (R01863, EC 2.4.2.1). Catalysed by purine-nucleoside phosphorylase: ALE3EI_0539.
IMP => N6-(1,2-Dicarboxyethyl)-AMP. GTP + IMP + L-Aspartate <=> GDP + Orthophosphate + N6-(1,2-Dicarboxyethyl)-AMP (R01135, EC 6.3.4.4). Catalysed by adenylosuccinate synthase: ALE3EI_1828.
Adenine <=> AMP. AMP + Diphosphate <=> Adenine + 5-Phospho-alpha-D-ribose 1-diphosphate (R00190, EC 2.4.2.7). Catalysed by adenine phosphoribosyltransferase: ALE3EI_0214.
dGMP => Deoxyguanosine. dGMP + H2O <=> Deoxyguanosine + Orthophosphate (R01968, EC 3.1.3.5). Catalysed by 5'-nucleotidase / UDP-sugar diphosphatase: ALE3EI_0067.
Deoxyguanosine <=> Guanine. Deoxyguanosine + Orthophosphate <=> Guanine + 2-Deoxy-D-ribose 1-phosphate (R01969, EC 2.4.2.1). Catalysed by purine-nucleoside phosphorylase: ALE3EI_0539.
Uracil => UMP. UMP + Diphosphate <=> Uracil + 5-Phospho-alpha-D-ribose 1-diphosphate (R00966, EC 2.4.2.9). Catalysed by pyrimidine operon attenuation protein / uracil phosphoribosyltransferase: ALE3EI_0043.
UMP => Uridine. UMP + H2O <=> Uridine + Orthophosphate (R00963, EC 3.1.3.5). Catalysed by 5'-nucleotidase / UDP-sugar diphosphatase: ALE3EI_0067.
CMP => Cytidine. CMP + H2O <=> Cytidine + Orthophosphate (R00511, EC 3.1.3.5). Catalysed by 5'-nucleotidase / UDP-sugar diphosphatase: ALE3EI_0067.
CMP <=> CDP. ATP + CMP <=> ADP + CDP (R00512, EC 2.7.4.25). Catalysed by CMP/dCMP kinase: ALE3EI_2333.
dUMP => Deoxyuridine. dUMP + H2O <=> Deoxyuridine + Orthophosphate (R02102, EC 3.1.3.5). Catalysed by 5'-nucleotidase / UDP-sugar diphosphatase: ALE3EI_0067.
Deoxyuridine => dUMP. ATP + Deoxyuridine <=> ADP + dUMP (R02099, EC 2.7.1.21). Catalysed by thymidine kinase: ALE3EI_0973.
dCMP => Deoxycytidine. dCMP + H2O <=> Deoxycytidine + Orthophosphate (R01664, EC 3.1.3.5). Catalysed by 5'-nucleotidase / UDP-sugar diphosphatase: ALE3EI_0067.
Deoxycytidine => dCMP. ATP + Deoxycytidine <=> ADP + dCMP (R01666, EC 2.7.1.74). Catalysed by deoxyadenosine/deoxycytidine kinase: ALE3EI_1353.
dCMP <=> dCDP. ATP + dCMP <=> ADP + dCDP (R01665, EC 2.7.4.25). Catalysed by CMP/dCMP kinase: ALE3EI_2333.
dTMP => Thymidine. dTMP + H2O <=> Thymidine + Orthophosphate (R01569, EC 3.1.3.5). Catalysed by 5'-nucleotidase / UDP-sugar diphosphatase: ALE3EI_0067.
Thymidine => dTMP. ATP + Thymidine <=> ADP + dTMP (R01567, EC 2.7.1.21). Catalysed by thymidine kinase: ALE3EI_0973.
Adenosine <=> Adenine. Adenosine + Orthophosphate <=> Adenine + alpha-D-Ribose 1-phosphate (R01561, EC 2.4.2.1). Catalysed by purine-nucleoside phosphorylase: ALE3EI_0539.
Xanthosine 5'-phosphate => Xanthosine. Xanthosine 5'-phosphate + H2O <=> Xanthosine + Orthophosphate (R02719, EC 3.1.3.5). Catalysed by 5'-nucleotidase / UDP-sugar diphosphatase: ALE3EI_0067.
Xanthosine <=> Xanthine. Xanthosine + Orthophosphate <=> Xanthine + alpha-D-Ribose 1-phosphate (R02297, EC 2.4.2.1). Catalysed by purine-nucleoside phosphorylase: ALE3EI_0539.
2'-Deoxyinosine 5'-phosphate => Deoxyinosine. 2'-Deoxyinosine 5'-phosphate + H2O <=> Deoxyinosine + Orthophosphate (R12958, EC 3.1.3.5). Catalysed by 5'-nucleotidase / UDP-sugar diphosphatase: ALE3EI_0067.
Deoxyinosine <=> Hypoxanthine. Deoxyinosine + Orthophosphate <=> Hypoxanthine + 2-Deoxy-D-ribose 1-phosphate (R02748, EC 2.4.2.1). Catalysed by purine-nucleoside phosphorylase: ALE3EI_0539.
dAMP => Deoxyadenosine. dAMP + H2O <=> Deoxyadenosine + Orthophosphate (R02088, EC 3.1.3.5). Catalysed by 5'-nucleotidase / UDP-sugar diphosphatase: ALE3EI_0067.
Deoxyadenosine => dAMP. ATP + Deoxyadenosine <=> ADP + dAMP (R02089, EC 2.7.1.76). Catalysed by deoxyadenosine/deoxycytidine kinase: ALE3EI_1353.
Deoxyadenosine <=> Adenine. Deoxyadenosine + Orthophosphate <=> Adenine + 2-Deoxy-D-ribose 1-phosphate (R02557, EC 2.4.2.1). Catalysed by purine-nucleoside phosphorylase: ALE3EI_0539.

Modules complete in this genome
Adenine ribonucleotide biosynthesis, IMP => ADP,ATP (M00049)
